Path2Models BMID000000140242: Biosynthesis of type II polyketide products
Organism: Treponema primitia (strain ATCC BAA-887 / DSM 12427 / ZAS-2)
1 reaction and 1 gene.
The model assigns no subsystems; reactions are grouped by the KEGG pathway of their KEGG reaction, so a group may be only a fragment of its pathway. Arrows are two-way because the pipeline did not curate directions.

reaction | equation | compartment | EC | gene rule | PMID
MNXR55427_i: FMNH2:NAD+ oxidoreductase | 2 H(+) + NADH(2-) + flavin mononucleotide <=> FMNH2 + NAD(+) | intracellular | 1.5.1.-, 1.5.1.29, 1.5.1.39, 1.5.1.41, 1.5.1.42 | MetaCyc_GH5L_3551_MONOMER | -